Pathway: Nicotinate and nicotinamide metabolism - Escherichia coli O17:K52:H18 UMN026 (ExPEC)
KEGG pathway eum00760
Organism: Escherichia coli O17:K52:H18 UMN026 (ExPEC) (Prokaryotes > Bacteria > Enterobacteria > Escherichia)
Derived from the reference map by orthology, which does not show that the pathway is active here.
Class: Metabolism > Metabolism of cofactors and vitamins

[NAD biosynthesis, aspartate => quinolinate => NAD (module M00115, partly present)]
(1) L-Aspartate => Iminoaspartate. Reaction R00481 or R07410 or R07407. No gene is listed for this step.
(2) Iminoaspartate => Quinolinate. Quinolinate + 2 H2O + Orthophosphate <=> Iminoaspartate + Glycerone phosphate (R04292, EC 2.5.1.72). Catalysed by quinolinate synthase: nadA (ECUMN_0834).
(3) Quinolinate => Nicotinate D-ribonucleotide. Nicotinate D-ribonucleotide + Diphosphate + CO2 <=> Quinolinate + 5-Phospho-alpha-D-ribose 1-diphosphate (R03348, EC 2.4.2.19). Catalysed by nicotinate-nucleotide pyrophosphorylase (carboxylating): nadC (ECUMN_0106).
(4) Nicotinate D-ribonucleotide <=> Deamino-NAD+. ATP + Nicotinate D-ribonucleotide <=> Diphosphate + Deamino-NAD+ (R03005, EC 2.7.7.1, 2.7.7.18). Catalysed by nicotinate-nucleotide adenylyltransferase: nadD (ECUMN_0733); HTH-type transcriptional regulator, transcriptional repressor of NAD biosynthesis genes: nadR (ECUMN_5014).
(5) Deamino-NAD+ => NAD+. ATP + Deamino-NAD+ + Ammonia <=> AMP + Diphosphate + NAD+ (R00189, EC 6.3.1.5). Catalysed by NAD+ synthase: nadE (ECUMN_2029).

[Further reactions]
- Succinate semialdehyde => Succinate. Succinate semialdehyde + NAD+ + H2O <=> Succinate + NADH + H+ (R00713, EC 1.2.1.16, 1.2.1.24). Catalysed by succinate-semialdehyde dehydrogenase / glutarate-semialdehyde dehydrogenase: gabD (ECUMN_2985); succinate-semialdehyde dehydrogenase: yneI (ECUMN_1793).
- Succinate semialdehyde => Succinate. Succinate semialdehyde + NADP+ + H2O <=> Succinate + NADPH + H+ (R00714, EC 1.2.1.16, 1.2.1.79). Catalysed by succinate-semialdehyde dehydrogenase / glutarate-semialdehyde dehydrogenase: gabD; succinate-semialdehyde dehydrogenase: yneI.
- Nicotinate D-ribonucleotide <=> Nicotinate. Nicotinate D-ribonucleotide + Diphosphate + ADP + Orthophosphate <=> Nicotinate + 5-Phospho-alpha-D-ribose 1-diphosphate + ATP + H2O + H+ (R01724, EC 6.3.4.21). Catalysed by nicotinate phosphoribosyltransferase: pncB (ECUMN_1125).
- Nicotinate D-ribonucleotide => Nicotinate D-ribonucleoside. Nicotinate D-ribonucleotide + H2O <=> Nicotinate D-ribonucleoside + Orthophosphate (R03346, EC 3.1.3.5). Catalysed by 5'-nucleotidase: nagD (ECUMN_0760); 5'/3'-nucleotidase: surE (ECUMN_3068); 5'-nucleotidase / UDP-sugar diphosphatase: ushA (ECUMN_0519).
- Nicotinate D-ribonucleoside <=> Nicotinate. Nicotinate D-ribonucleoside + Orthophosphate <=> Nicotinate + alpha-D-Ribose 1-phosphate + H+ (R02295, EC 2.4.2.1). Catalysed by purine-nucleoside phosphorylase: deoD (ECUMN_5008).
- Deamino-NAD+ => Nicotinate D-ribonucleotide. Deamino-NAD+ + H2O <=> AMP + Nicotinate D-ribonucleotide (R03004, EC 3.6.1.22, 3.6.1.9). Catalysed by NAD+ diphosphatase: nudC (ECUMN_4520); nucleoside triphosphate diphosphatase: mazG (ECUMN_3112).
- Nicotinamide => Nicotinate. Nicotinamide + H2O <=> Nicotinate + Ammonia (R01268, EC 3.5.1.19). Catalysed by nicotinamidase/pyrazinamidase: pncA (ECUMN_2057).
- NAD+ => Nicotinamide D-ribonucleotide. NAD+ + H2O <=> AMP + Nicotinamide D-ribonucleotide (R00103, EC 3.6.1.22, 3.6.1.9). Catalysed by NAD+ diphosphatase: nudC; nucleoside triphosphate diphosphatase: mazG.
- Nicotinamide D-ribonucleotide <=> NAD+. ATP + Nicotinamide D-ribonucleotide <=> Diphosphate + NAD+ (R00137, EC 2.7.7.1, 2.7.7.18). Catalysed by nicotinate-nucleotide adenylyltransferase: nadD; HTH-type transcriptional regulator, transcriptional repressor of NAD biosynthesis genes: nadR.
- NAD+ => NADP+. ATP + NAD+ <=> ADP + NADP+ (R00104, EC 2.7.1.23). Catalysed by NAD+ kinase: yfjB (ECUMN_2939).
- NAD+ <=> NADP+. NADPH + NAD+ <=> NADP+ + NADH (R00112, EC 1.6.1.1). Catalysed by NAD(P) transhydrogenase: sthA (ECUMN_4493).
- NAD+ => Nicotinamide. NAD+ + Histone N6-acetyl-L-lysine + H2O <=> Nicotinamide + Histone-L-lysine + O-Acetyl-ADP-ribose + H+ (R10633, EC 2.3.1.286). Catalysed by NAD-dependent protein deacetylase/lipoamidase: cobB (ECUMN_1298).
- NAD+ => Nicotinamide. NAD+ + Protein N6-acetyl-L-lysine + H2O <=> Nicotinamide + Protein lysine + O-Acetyl-ADP-ribose + H+ (R10634, EC 2.3.1.286). Catalysed by NAD-dependent protein deacetylase/lipoamidase: cobB.
- NAD+ <=> NADP+. NADPH + NAD+ + H+ <=> NADP+ + NADH + H+ (R13176, EC 7.1.1.1). Catalysed by proton-translocating NAD(P)+ transhydrogenase subunit alpha: pntA (ECUMN_1891); proton-translocating NAD(P)+ transhydrogenase subunit beta: pntB (ECUMN_1890).
- Nicotinamide D-ribonucleotide => Nicotinate D-ribonucleotide. Nicotinamide D-ribonucleotide + H2O <=> Nicotinate D-ribonucleotide + Ammonia (R02322, EC 3.5.1.42). Catalysed by nicotinamide-nucleotide amidase: ygaD (ECUMN_3021).
- Nicotinamide D-ribonucleotide => Nicotinamide-beta-riboside. Nicotinamide D-ribonucleotide + H2O <=> Nicotinamide-beta-riboside + Orthophosphate (R02323, EC 3.1.3.5). Catalysed by 5'-nucleotidase: nagD; 5'/3'-nucleotidase: surE; 5'-nucleotidase / UDP-sugar diphosphatase: ushA.
- Nicotinamide-beta-riboside <=> Nicotinamide. Nicotinamide-beta-riboside + Orthophosphate <=> Nicotinamide + alpha-D-Ribose 1-phosphate (R02294, EC 2.4.2.1). Catalysed by purine-nucleoside phosphorylase: deoD.
- Nicotinamide-beta-riboside => Nicotinamide D-ribonucleotide. ATP + Nicotinamide-beta-riboside <=> ADP + Nicotinamide D-ribonucleotide (R02324, EC 2.7.1.22). Catalysed by HTH-type transcriptional regulator, transcriptional repressor of NAD biosynthesis genes: nadR.

[Compounds on the reference map, across all species]
NAD+; NADP+; Pyruvate; Succinate; L-Aspartate; Glycerone phosphate; Fumarate; Nicotinamide; Propanoate; Succinate semialdehyde; Nicotinate; 4-Aminobutanoate; Nicotinamide D-ribonucleotide; Nicotine; Deamino-NAD+; 2,3-Dimethylmaleate; 6-Hydroxynicotinate; (S)-6-Hydroxynicotine; 2,5-Dihydroxypyridine; Nicotinate D-ribonucleotide; 6-Hydroxypseudooxynicotine; Maleic acid; Maleamate; Methylitaconate; 1-Methylnicotinamide; 2-Methyleneglutarate; (R)-6-Hydroxynicotine; 2,6-Dihydroxypyridine; Nicotinamide-beta-riboside; 2,3,6-Trihydroxypyridine; (2R,3S)-2,3-Dimethylmalate; Quinolinate; 6-Oxo-1,4,5,6-tetrahydronicotinate; Nicotinurate; Iminoaspartate; Nicotinate D-ribonucleoside; N1-Methyl-2-pyridone-5-carboxamide; N1-Methyl-4-pyridone-5-carboxamide; 1-Methylpyrrolinium; 2,6-Dihydroxynicotinate; 2,6-Dihydroxypseudooxynicotine; 4-Methylaminobutyrate; 2,6-Dihydroxy-N-methylmyosmine; Blue pigment; 2-Formylglutarate; (R)-Nicotine; (S)-2-(Hydroxymethyl)glutarate; N-Formylmaleamic acid; 4-Oxo-1-(3-pyridyl)-1-butanone; 3-Succinoylpyridine; 6-Hydroxy-3-succinoylpyridine; Pseudooxynicotine; 3,3'-Bipyridine-2,2',5,5',6,6'-hexol; 5-(N-Methyl-4,5-dihydro-1H-pyrrol-2-yl)pyridin-2-ol; N-Methylmyosmine

[Related pathways]
- Citrate cycle (TCA cycle); Alanine, aspartate and glutamate metabolism; Tryptophan metabolism; Pyruvate metabolism; C5-Branched dibasic acid metabolism
